Cardiolipin Biosynthesis CL(13:0/13:0/i-20:0/21:0) (SMP0303465)

Organism: Mus musculus
Category: Metabolite Pathway / Metabolic

Reactions among these elements
1. Dihydroxyacetone phosphate + NADH => Glycerol 3-phosphate + NAD; catalysed by Glycerol-3-phosphate dehydrogenase [NAD(+)], cytoplasmic (Gpd1)

Proteins
Glycerol-3-phosphate dehydrogenase [NAD(+)], cytoplasmic (Gpd1, P13707); Glycerol-3-phosphate dehydrogenase [NAD(+)], cytoplasmic (Gpd1, Q5DTS5); 1-Acyl-sn-glycerol-3-phosphate acyltransferase epsilon (Agpat5, Q9D1E8); 1-acyl-sn-glycerol-3-phosphate acyltransferase epsilon (Agpat5, Q8CGN6); Phosphatidate cytidylyltransferase 2 (Cds2, Q99L43); Phosphatidate cytidylyltransferase 2 (Cds2, Q6NSU1); CDP-diacylglycerol--glycerol-3-phosphate 3-phosphatidyltransferase, mitochondrial (Pgs1, Q8BHF7); CDP-diacylglycerol--glycerol-3-phosphate 3-phosphatidyltransferase, mitochondrial (Pgs1, Q8R4R7); Phosphatidylglycerophosphatase and protein-tyrosine phosphatase 1 (Ptpmt1, Q66GT5); Phosphatidylglycerophosphatase and protein-tyrosine phosphatase 1 (Ptpmt1, Q9D622); Glycerol-3-phosphate acyltransferase

Genes in the diagram
Gpam

Metabolites
Coenzyme A; Cytidine monophosphate; Cytidine triphosphate; Dihydroxyacetone phosphate; Glycerol 3-phosphate; Hydrogen Ion; NAD; NADH; PG(16:0/16:0); Phosphate; Pyrophosphate; Tridecanoyl-CoA; Water

Description
Cardiolipin (CL) is an important component of the inner mitochondrial membrane where it constitutes about 20% of the total lipid composition. It is essential for the optimal function of numerous enzymes that are involved in mitochondrial energy metabolism (Wikipedia). Cardiolipin biosynthesis occurs mainly in the mitochondria, but there also exists an alternative synthesis route for CDP-diacylglycerol that takes place in the endoplasmic reticulum. This second route may supplement this pathway. All membrane-localized enzymes are coloured dark green in the image. First, dihydroxyacetone phosphate (or glycerone phosphate) from glycolysis is used by the cytosolic enzyme glycerol-3-phosphate dehydrogenase [NAD(+)] to synthesize sn-glycerol 3-phosphate. Second, the mitochondrial outer membrane enzyme glycerol-3-phosphate acyltransferase esterifies an acyl-group to the sn-1 position of sn-glycerol 3-phosphate to form 1-acyl-sn-glycerol 3-phosphate (lysophosphatidic acid or LPA). Third, the enzyme 1-acyl-sn-glycerol-3-phosphate acyltransferase converts LPA into phosphatidic acid (PA or 1,2-diacyl-sn-glycerol 3-phosphate) by esterifying an acyl-group to the sn-2 position of the glycerol backbone. PA is then transferred to the inner mitochondrial membrane to continue cardiolipin synthesis. Fourth, magnesium-dependent phosphatidate cytidylyltransferase catalyzes the conversion of PA into CDP-diacylglycerol. Fifth, CDP-diacylglycerol--glycerol-3-phosphate 3-phosphatidyltransferase synthesizes phosphatidylglycerophosphate (PGP). Sixth, phosphatidylglycerophosphatase and protein-tyrosine phosphatase dephosphorylates PGP to form phosphatidylglycerol (PG). Last, cardiolipin synthase catalyzes the synthesis of cardiolipin by transferring a phosphatidyl group from a second CDP-diacylglycerol to PG. It requires a divalent metal cation cofactor.

References
PMID 3027100, PMID 3755721, PMID 3015943, PMID 1721057, PMID 16682971, PMID 16141072